lipid remodeling, cold stress in an organism or community that the file does not name
Subsystem of Model Exported from COBRA Toolbox (emilpaulitz/PCM), a genome-scale metabolic model of an organism or community that the file does not name. It holds 19 reactions and 1 gene.

- 2 H2O, water [chloroplast] + [GL0501] MGDG(16:1(7Z)/16:1(7Z)) [chloroplastMembrane] -> 2 H+, proton [chloroplast] + 3-beta-D-Galactosyl-sn-glycerol [chloroplast] + 2 [FA0101] FA 16:1(7Z) [chloroplastMembrane]. galactolipase (EC 3.1.1.26), encoded by LOC116260207.
- 2 H2O, water [chloroplast] + [GL0501] MGDG(18:3(9Z,12Z,15Z)/16:2(7Z,10Z)), prokaryotic [chloroplastMembrane] -> 2 H+, proton [chloroplast] + 3-beta-D-Galactosyl-sn-glycerol [chloroplast] + [FA0101] FA 16:2(7Z,10Z) [chloroplastMembrane] + [FA0101] FA 18:3(9Z,12Z,15Z) [chloroplastMembrane]. galactolipase (EC 3.1.1.26), encoded by LOC116260207.
- 2 H2O, water [chloroplast] + [GL0501] MGDG(18:3(9Z,12Z,15Z)/16:3(7Z,10Z,13Z)), prokaryotic [chloroplastMembrane] -> 2 H+, proton [chloroplast] + 3-beta-D-Galactosyl-sn-glycerol [chloroplast] + [FA0101] FA 16:3(7Z,10Z,13Z) [chloroplastMembrane] + [FA0101] FA 18:3(9Z,12Z,15Z) [chloroplastMembrane]. galactolipase (EC 3.1.1.26), encoded by LOC116260207.
- 2 H2O, water [chloroplast] + [GL0501] MGDG(18:2(9Z,12Z)/18:2(9Z,12Z)) [chloroplastMembrane] -> 2 H+, proton [chloroplast] + 3-beta-D-Galactosyl-sn-glycerol [chloroplast] + 2 [FA0101] FA 18:2(9Z,12Z) [chloroplastMembrane]. galactolipase (EC 3.1.1.26), encoded by LOC116260207.
- 2 H2O, water [chloroplast] + [GL0501] MGDG(18:2(9Z,12Z)_18:3(9Z,12Z,15Z)) [chloroplastMembrane] -> 2 H+, proton [chloroplast] + 3-beta-D-Galactosyl-sn-glycerol [chloroplast] + [FA0101] FA 18:2(9Z,12Z) [chloroplastMembrane] + [FA0101] FA 18:3(9Z,12Z,15Z) [chloroplastMembrane]. galactolipase (EC 3.1.1.26), encoded by LOC116260207.
- 2 H2O, water [chloroplast] + [GL0501] MGDG(18:3(9Z,12Z,15Z)/18:3(9Z,12Z,15Z)) [chloroplastMembrane] -> 2 H+, proton [chloroplast] + 3-beta-D-Galactosyl-sn-glycerol [chloroplast] + 2 [FA0101] FA 18:3(9Z,12Z,15Z) [chloroplastMembrane]. galactolipase (EC 3.1.1.26), encoded by LOC116260207.
- 2 H2O, water [chloroplast] + [GL0501] MGDG(16:1(7Z)/16:2(7Z,10Z)) [chloroplastMembrane] -> 2 H+, proton [chloroplast] + 3-beta-D-Galactosyl-sn-glycerol [chloroplast] + [FA0101] FA 16:1(7Z) [chloroplastMembrane] + [FA0101] FA 16:2(7Z,10Z) [chloroplastMembrane]. galactolipase (EC 3.1.1.26), encoded by LOC116260207.
- 2 H2O, water [chloroplast] + [GL0501] MGDG(16:2(7Z,10Z)/16:2(7Z,10Z)) [chloroplastMembrane] -> 2 H+, proton [chloroplast] + 3-beta-D-Galactosyl-sn-glycerol [chloroplast] + 2 [FA0101] FA 16:2(7Z,10Z) [chloroplastMembrane]. galactolipase (EC 3.1.1.26), encoded by LOC116260207.
- 2 H2O, water [chloroplast] + [GL0501] MGDG(16:2(7Z,10Z)/16:3(7Z,10Z,13Z)) [chloroplastMembrane] -> 2 H+, proton [chloroplast] + 3-beta-D-Galactosyl-sn-glycerol [chloroplast] + [FA0101] FA 16:2(7Z,10Z) [chloroplastMembrane] + [FA0101] FA 16:3(7Z,10Z,13Z) [chloroplastMembrane]. galactolipase (EC 3.1.1.26), encoded by LOC116260207.
- 2 H2O, water [chloroplast] + [GL0501] MGDG(18:1(9Z)/16:1(7Z)), prokaryotic [chloroplastMembrane] -> 2 H+, proton [chloroplast] + 3-beta-D-Galactosyl-sn-glycerol [chloroplast] + [FA0101] FA 16:1(7Z) [chloroplastMembrane] + [FA0101] FA 18:1(9Z) [chloroplast]. galactolipase (EC 3.1.1.26), encoded by LOC116260207.
- 2 H2O, water [chloroplast] + [GL0501] MGDG(18:2(9Z,12Z)/16:1(7Z)), prokaryotic [chloroplastMembrane] -> 2 H+, proton [chloroplast] + 3-beta-D-Galactosyl-sn-glycerol [chloroplast] + [FA0101] FA 16:1(7Z) [chloroplastMembrane] + [FA0101] FA 18:2(9Z,12Z) [chloroplastMembrane]. galactolipase (EC 3.1.1.26), encoded by LOC116260207.
- 2 H2O, water [chloroplast] + [GL0501] MGDG(18:1(9Z)/16:2(7Z,10Z)), prokaryotic [chloroplastMembrane] -> 2 H+, proton [chloroplast] + 3-beta-D-Galactosyl-sn-glycerol [chloroplast] + [FA0101] FA 16:2(7Z,10Z) [chloroplastMembrane] + [FA0101] FA 18:1(9Z) [chloroplast]. galactolipase (EC 3.1.1.26), encoded by LOC116260207.
- 2 H2O, water [chloroplast] + [GL0501] MGDG(18:2(9Z,12Z)/16:2(7Z,10Z)), prokaryotic [chloroplastMembrane] -> 2 H+, proton [chloroplast] + 3-beta-D-Galactosyl-sn-glycerol [chloroplast] + [FA0101] FA 16:2(7Z,10Z) [chloroplastMembrane] + [FA0101] FA 18:2(9Z,12Z) [chloroplastMembrane]. galactolipase (EC 3.1.1.26), encoded by LOC116260207.
- 2 H2O, water [chloroplast] + [GL0501] MGDG(18:2(9Z,12Z)/16:3(7Z,10Z,13Z)), prokaryotic [chloroplastMembrane] -> 2 H+, proton [chloroplast] + 3-beta-D-Galactosyl-sn-glycerol [chloroplast] + [FA0101] FA 16:3(7Z,10Z,13Z) [chloroplastMembrane] + [FA0101] FA 18:2(9Z,12Z) [chloroplastMembrane]. galactolipase (EC 3.1.1.26), encoded by LOC116260207.
- [FA0706] 16:0-acp [Hexadecanoyl-[acyl-carrier-protein]] [chloroplast] + [GL0201] DG(16:0/16:0) [chloroplastMembrane] -> holo-[acyl-carrier-protein] [chloroplast] + [GL0301] TG(16:0/16:0/16:0) [plastoglobuli]. phytyl ester synthase (EC 2.3.1.-), no gene assigned.
- [FA0706] 16:0-acp [Hexadecanoyl-[acyl-carrier-protein]] [chloroplast] + [GL0201] DG(18:1(9Z)_18:2(9Z,12Z)) [chloroplastMembrane] -> holo-[acyl-carrier-protein] [chloroplast] + [GL0301] TG(16:0_18:1(9Z)_18:2(9Z,12Z)) [plastoglobuli]. phytyl ester synthase (EC 2.3.1.-), no gene assigned.
- [FA0706] 18:0-acp [Stearoyl-(acyl-carrier-protein)] [chloroplast] + [GL0201] DG(18:1(9Z)_18:2(9Z,12Z)) [chloroplastMembrane] -> holo-[acyl-carrier-protein] [chloroplast] + [GL0301] TG(18:1(9Z)/18:2(9Z,12Z)/18:0) [plastoglobuli]. phytyl ester synthase (EC 2.3.1.-), no gene assigned.
- [GL0501] MGDG(18:2(9Z,12Z)_18:3(9Z,12Z,15Z)) + [GL0501] MGDG(18:1(9Z)/16:0), prokaryotic -> [GL0501] DGDG(18:2(9Z,12Z)_18:3(9Z,12Z,15Z)) + [GL0201] DG(18:1(9Z)/16:0), prokaryotic in the chloroplastMembrane. galactolipid galactosyltransferase (EC 2.4.1.184), no gene assigned.
- [FA0706] 16:0-acp [Hexadecanoyl-[acyl-carrier-protein]] [chloroplast] + [GL0201] DG(18:1(9Z)/16:0), prokaryotic [chloroplastMembrane] -> holo-[acyl-carrier-protein] [chloroplast] + [GL0301] TG(16:0_16:0_18:1(9Z)) [plastoglobuli]. phytyl ester synthase (EC 2.3.1.-), no gene assigned.